FNED7-bin-3_model_KBase_model (celawson87/reverseEcology): Phenylpropanoid biosynthesis
Organism: an organism or community that the file does not name
4 reactions and 1 gene.
The model file names no subsystems; reactions are grouped by the subsystem or pathway that their identifiers have in BiGG, VMH, KEGG or MetaCyc, so a group may be only a fragment of its pathway.

reaction | equation | compartment | EC | gene rule | PMID
rxn05142_c0: sinapoyl aldehyde:NAD oxidoreductase | H2O + NAD + Sinapaldehyde ⇌ NADH + 2 H+ + Sinapate | cytosol_0 | 1.2.1.68 | FNED7-bin-3.genome.CDS.5133 | -
rxn05143_c0: sinapoyl aldehyde:NADP oxidoreductase | H2O + NADP + Sinapaldehyde ⇌ NADPH + 2 H+ + Sinapate | cytosol_0 | 1.2.1.68 | FNED7-bin-3.genome.CDS.5133 | -
rxn03970_c0: Coniferyl aldehyde:NAD oxidoreductase | H2O + NAD + Ferulaldehyde ⇌ NADH + 2 H+ + Ferulate | cytosol_0 | 1.2.1.68 | FNED7-bin-3.genome.CDS.5133 | -
rxn03971_c0: Coniferyl aldehyde:NADP oxidoreductase | H2O + NADP + Ferulaldehyde ⇌ NADPH + 2 H+ + Ferulate | cytosol_0 | 1.2.1.68 | FNED7-bin-3.genome.CDS.5133 | -